Path2Models BMID000000142050: Nitrogen metabolism
Organism: Corynebacterium diphtheriae (strain 241)
18 reactions and 20 genes.
The model assigns no subsystems; reactions are grouped by the KEGG pathway of their KEGG reaction, so a group may be only a fragment of its pathway. Arrows are two-way because the pipeline did not curate directions.

1. L-Glutamate:ammonia ligase (ADP-forming) (MNXR32767_i), EC 6.3.1.2
   H(+) + L-glutamine zwitterion + ADP + phosphate <-> NH4(+) + ATP + L-glutamate  (intracellular)
   Genes: CD241_1579 or CD241_1605 or MetaCyc_GHE3_1613_MONOMER or MetaCyc_GHE3_1639_MONOMER

2. L-Glutamate:NADP+ oxidoreductase (deaminating) (MNXR33333_i), EC 1.4.1.13, 1.4.1.2, 1.4.1.3, 1.4.1.4
   H2O + NADP(+) + L-glutamate <-> H(+) + NH4(+) + 2-oxoglutarate + NADPH  (intracellular)
   Genes: CD241_1484 or MetaCyc_GHE3_1519_MONOMER

3. L-glutamate:NAD+ oxidoreductase (deaminating) (MNXR32818_i), EC 1.4.1.2, 1.4.1.3, 1.4.1.4
   H2O + NAD(+) + L-glutamate <-> H(+) + NADH(2-) + NH4(+) + 2-oxoglutarate  (intracellular)
   Genes: CD241_1484

4. L-glutamate:NAD+ oxidoreductase (transaminating) (MNXR31608_i), EC 1.4.1.14
   H(+) + NADH(2-) + 2-oxoglutarate + L-glutamine zwitterion <-> NAD(+) + 2 L-glutamate  (intracellular)
   Genes: CD241_1484 or CD241_1565

5. L-Glutamate:NADP+ oxidoreductase (transaminating) (MNXR31609_i), EC 1.4.1.13
   H(+) + 2-oxoglutarate + L-glutamine zwitterion + NADPH <-> NADP(+) + 2 L-glutamate  (intracellular)
   Genes: CD241_1484 or CD241_1565

6. nitrite:NADP+ oxidoreductase (MNXR6576_i), EC 1.7.1.1, 1.7.1.2, 1.7.1.3
   H(+) + nitrate + NADPH <-> nitrite + H2O + NADP(+)  (intracellular)
   Genes: CD241_0437 or CD241_0438 or CD241_0439 or CD241_0440

7. nitrous-oxide:NADP+ oxidoreductase (MNXR9366_i), EC 1.7.1.14, 1.7.2.5
   H2O + NADP(+) + dinitrogen oxide <-> H(+) + 2 nitric oxide + NADPH  (intracellular)
   Genes: CD241_2139 or MetaCyc_GHE3_2194_MONOMER

8. nitric-oxide:ferricytochrome-c oxidoreductase (MNXR14661_i), EC 1.7.2.1
   H2O + nitric oxide + ferricytochrome c <-> H(+) + nitrite + ferrocytochrome c  (intracellular)
   Genes: CD241_1784

9. nitrous-oxide:ferricytochrome-c oxidoreductase (MNXR14561_i), EC 1.7.2.5
   H2O + 2 ferricytochrome c + dinitrogen oxide <-> 2 H(+) + 2 nitric oxide + 2 ferrocytochrome c  (intracellular)
   Genes: CD241_2139

10. nitric-oxide:oxidized azurin oxidoreductase (MNXR59187_i), EC 1.7.2.1
   H2O + nitric oxide + an oxidized azurin <-> H(+) + nitrite + a reduced azurin  (intracellular)
   Genes: CD241_1784

11. nitrite:acceptor oxidoreductase (MNXR56726_i), EC 1.7.99.4
   nitrite + H2O + an oxidized electron acceptor <-> nitrate + AH2  (intracellular)
   Genes: CD241_0437 or CD241_0438 or CD241_0439 or CD241_0440 or MetaCyc_GHE3_455_MONOMER or MetaCyc_GHE3_456_MONOMER or MetaCyc_GHE3_457_MONOMER or MetaCyc_GHE3_458_MONOMER

12. nitrite:ferredoxin oxidoreductase (MNXR7602_i), EC 1.7.7.2
   nitrite + 2 oxidized ferredoxin + H2O <-> 2 reduced ferredoxin + nitrate  (intracellular)
   Genes: CD241_0437 or CD241_0438 or CD241_0439 or CD241_0440

13. reduced ferredoxin:dinitrogen oxidoreductase (ATP-hydrolysing) (MNXR56267_i), EC 1.18.6.1
   8 H(+) + 8 reduced ferredoxin + 16 H2O + 16 ATP + dinitrogen <-> 2 NH4(+) + 8 oxidized ferredoxin + 16 ADP + 16 phosphate + H2  (intracellular)
   Genes: MetaCyc_GHE3_2253_MONOMER

14. R09809 (MNXR19023_i), EC 1.7.1.14
   H2O + dinitrogen oxide <-> NH4(+) + nitric oxide  (intracellular)
   Genes: CD241_2139

15. nitrous-oxide:NAD+ oxidoreductase (MNXR3817_i), EC 1.7.1.14, 1.7.2.5, 1.7.99.7
   H2O + dinitrogen oxide + NAD(+) <-> H(+) + NADH(2-) + 2 nitric oxide  (intracellular)
   Genes: CD241_2139

16. nitrite:NAD+ oxidoreductase (MNXR10236_i), EC 1.17.3.2, 1.7.1.1, 1.7.1.2
   H(+) + NADH(2-) + nitrate <-> nitrite + H2O + NAD(+)  (intracellular)
   Genes: CD241_0437 or CD241_0438 or CD241_0439 or CD241_0440

17. R09808 (MNXR19022_i), EC 1.7.1.14
   dinitrogen oxide + dinitrogen <-> hydrogen azide + nitric oxide  (intracellular)
   Genes: CD241_2139

18. carbonate hydro-lyase (carbon-dioxide-forming) (MNXR2856_i), EC 1.6.5.4, 4.2.1.1
   H(+) + bicarbonate <-> CO(2) + H2O  (intracellular)
   Genes: CD241_1872

Genes: CD241_1484, MetaCyc_GHE3_1519_MONOMER, CD241_1579, CD241_1605, MetaCyc_GHE3_1613_MONOMER, MetaCyc_GHE3_1639_MONOMER, CD241_0437, CD241_0438, CD241_0439, CD241_0440, MetaCyc_GHE3_455_MONOMER, MetaCyc_GHE3_456_MONOMER, MetaCyc_GHE3_457_MONOMER, MetaCyc_GHE3_458_MONOMER, CD241_1784, CD241_1872, CD241_2139, CD241_1565, MetaCyc_GHE3_2194_MONOMER, MetaCyc_GHE3_2253_MONOMER